Nucleotide Metabolism in an organism or community that the file does not name
Subsystem of NT5045 (franciscozorrilla/melanie_screen_GEMs), a genome-scale metabolic model of an organism or community that the file does not name. It holds 3 reactions and 3 genes.
The model file names no subsystems; reactions are grouped by the subsystem or pathway that their identifiers have in BiGG, VMH, KEGG or MetaCyc, so a group may be only a fragment of its pathway.

reaction | equation | compartment | EC | gene rule | PMID
ADK2: Adenylate kinase (Inorganic triphosphate) | AMP + Inorganic triphosphate <-> ADP + Diphosphate | cytosol | 2.7.4.3 | NZ_NNSR01000013_1_59 | -
CMPDAi: CMP deaminase | CMP + H+ + H2O -> Ammonium + UMP | cytosol | 3.5.4.12 | NZ_NNSR01000045_1_5 | -
CTPS1: CTP synthase  NH3 | ATP + Ammonium + UTP -> ADP + CTP + 2 H+ + Phosphate | cytosol | 6.3.4.2 | NZ_NNSR01000041_1_31 | -